One subsystem of 161 (emmaatlls/git_repository_emma), a genome-scale metabolic model of an organism or community that the file does not name: 45 reactions and 38 genes.
The model file names no subsystems; reactions are grouped by the subsystem or pathway that their identifiers have in BiGG, VMH, KEGG or MetaCyc, so a group may be only a fragment of its pathway.

1. Aminobutyraldehyde dehydrogenase, EC 1.2.1.-, 1.2.1.19, 1.2.1.3
   4-Aminobutanal + H2O + NAD+ => 4-Aminobutanoate + 2 H+ + NADH  (cytosol)
   Genes: JKJGDJ_00316 or JKJGDJ_01731 or JKJGDJ_02803

2. 4-aminobutyrate transaminase, EC 2.6.1.19
   4-Aminobutanoate + 2-Oxoglutarate => L-Glutamate + Succinic semialdehyde  (cytosol)
   Genes: JKJGDJ_00318 or JKJGDJ_01411

3. N-acetylglutamate synthase, EC 2.3.1.1
   Acetyl-CoA + L-Glutamate => N-Acetyl-L-glutamate + CoA + H+  (cytosol)
   Genes: JKJGDJ_04564 or JKJGDJ_05009

4. Acetylglutamate kinase, EC 2.7.2.8
   N-Acetyl-L-glutamate + ATP => N-Acetyl-L-glutamyl 5-phosphate + ADP  (cytosol)
   Genes: JKJGDJ_02057

5. N-acetyl-g-glutamyl-phosphate reductase, EC 1.2.1.38
   N-Acetyl-L-glutamate 5-semialdehyde + NADP+ + Phosphate <=> N-Acetyl-L-glutamyl 5-phosphate + H+ + NADPH  (cytosol)
   Genes: JKJGDJ_03219

6. Acetylornithine transaminase, EC 2.6.1.11
   N2-Acetyl-L-ornithine + 2-Oxoglutarate <=> N-Acetyl-L-glutamate 5-semialdehyde + L-Glutamate  (cytosol)
   Genes: JKJGDJ_00318 or JKJGDJ_01411

7. N-acetylornithine deacetylase
   N-Acetyl-L-glutamate 5-semialdehyde + H2O => Acetate + L-Glutamate 5-semialdehyde  (cytosol)
   Genes: JKJGDJ_04575

8. L-glutamate 5-semialdehyde dehydratase (spontaneous)
   L-Glutamate 5-semialdehyde => 1-Pyrroline-5-carboxylate + H2O + H+  (cytosol)
   Genes: none (spontaneous)

9. 1-pyrroline-5-carboxylate dehydrogenase, EC 1.2.1.88, 1.5.1.12
   1-Pyrroline-5-carboxylate + 2 H2O + NAD+ => L-Glutamate + H+ + NADH  (cytosol)
   Genes: JKJGDJ_03192

10. Glutamate 5-kinase, EC 2.7.2.11
   ATP + L-Glutamate => ADP + L-Glutamate 5-phosphate  (cytosol)
   Genes: JKJGDJ_02462

11. Glutamate-5-semialdehyde dehydrogenase, EC 1.2.1.41
   L-Glutamate 5-phosphate + H+ + NADPH => L-Glutamate 5-semialdehyde + NADP+ + Phosphate  (cytosol)
   Genes: JKJGDJ_03627

12. Ornithine transaminase, EC 2.6.1.13
   2-Oxoglutarate + Ornithine <=> L-Glutamate 5-semialdehyde + L-Glutamate  (cytosol)
   Genes: JKJGDJ_01411

13. 2-keto-4-methylthiobutyrate transamination, EC 2.6.1.5, 2.6.1.57
   2-keto-4-methylthiobutyrate + L-Glutamate => 2-Oxoglutarate + L-Methionine  (cytosol)
   Genes: JKJGDJ_00944 or JKJGDJ_03038

14. Pyrroline-5-carboxylate reductase, EC 1.5.1.2
   1-Pyrroline-5-carboxylate + 2 H+ + NADPH => NADP+ + L-Proline  (cytosol)
   Genes: JKJGDJ_03189

15. Ornithine cyclodeaminase, EC 4.3.1.12
   Ornithine <=> Ammonium + L-Proline  (cytosol)
   Genes: JKJGDJ_01863 or JKJGDJ_04652

16. Proline dehydrogenase, EC 1.5.-.-, 1.5.99.8
   FAD + L-Proline => 1-Pyrroline-5-carboxylate + FADH2 + H+  (cytosol)
   Genes: JKJGDJ_03192

17. Pyrroline-5-carboxylate reductase(nadh), EC 1.5.1.2, 1.5.99.8
   1-Pyrroline-5-carboxylate + 2 H+ + NADH => NAD+ + L-Proline  (cytosol)
   Genes: JKJGDJ_03189

18. Proline dehydrogenase (q8)
   L-Proline + Ubiquinone-8 => 1-Pyrroline-5-carboxylate + H+ + Ubiquinol-8  (cytosol)
   Genes: JKJGDJ_03192

19. PROR
   L-Proline <=> D-Proline + H+  (cytosol)

20. Succinate-semialdehyde dehydrogenase (NAD), EC 1.2.1.16, 1.2.1.24
   H2O + NAD+ + Succinic semialdehyde => 2 H+ + NADH + Succinate  (cytosol)
   Genes: JKJGDJ_01886 or JKJGDJ_03298 or JKJGDJ_03299

21. Succinate-semialdehyde dehydrogenase (NADP), EC 1.2.1.16, 1.2.1.79
   H2O + NADP+ + Succinic semialdehyde => 2 H+ + NADPH + Succinate  (cytosol)
   Genes: JKJGDJ_00597 or JKJGDJ_01731 or JKJGDJ_01886 or JKJGDJ_03299 or JKJGDJ_04238

22. Acetylornithine deacetylase, EC 3.5.1.14, 3.5.1.16
   N2-Acetyl-L-ornithine + H2O => Acetate + Ornithine  (cytosol)
   Genes: JKJGDJ_01596 or JKJGDJ_04323 or JKJGDJ_04564 or JKJGDJ_04575

23. Ornithine carbamoyltransferase, EC 2.1.3.3
   Carbamoyl phosphate + Ornithine <=> L-Citrulline + H+ + Phosphate  (cytosol)
   Genes: JKJGDJ_01412

24. Argininosuccinate synthase, EC 6.3.4.5
   L-Aspartate + ATP + L-Citrulline => AMP + N(omega)-(L-Arginino)succinate + H+ + Diphosphate  (cytosol)
   Genes: JKJGDJ_03152

25. Argininosuccinate lyase, EC 4.3.2.1
   N(omega)-(L-Arginino)succinate <=> L-Arginine + Fumarate  (cytosol)
   Genes: JKJGDJ_01519 or JKJGDJ_03152

26. Arginine racemase
   L-Arginine <=> D-Arginine  (cytosol)

27. Adenosylmethionine decarboxylase, EC 4.1.1.50
   S-Adenosyl-L-methionine + H+ => S-Adenosylmethioninamine + CO2  (cytosol)
   Genes: JKJGDJ_02622

28. Spermidine synthase, EC 2.5.1.16
   S-Adenosylmethioninamine + Putrescine => 5-Methylthioadenosine + H+ + Spermidine  (cytosol)
   Genes: JKJGDJ_01130 or JKJGDJ_01333

29. 5  methylthioadenosine phosphorylase, EC 2.4.2.28
   5-Methylthioadenosine + Phosphate => 5-Methylthio-5-deoxy-D-ribose 1-phosphate + Adenine  (cytosol)

30. 5-methylthioribose-1-phosphate isomerase, EC 5.3.1.23
   5-Methylthio-5-deoxy-D-ribose 1-phosphate <=> 5-Methylthio-5-deoxy-D-ribulose 1-phosphate  (cytosol)

31. 5-Methylthio-5-deoxy-D-ribulose 1-phosphate dehydratase, EC 4.2.1.109
   5-Methylthio-5-deoxy-D-ribulose 1-phosphate => 2,3-diketo-5-methylthio-1-phosphopentane + H2O  (cytosol)

32. Agmatinase, EC 3.5.3.11
   Agmatine + H2O => Putrescine + Urea  (cytosol)
   Genes: JKJGDJ_04545

33. Putrescine acetyltransferase, EC 2.3.1.57
   Acetyl-CoA + Putrescine => N Acetylputrescine + CoA + H+  (cytosol)
   Genes: JKJGDJ_01962

34. N acetylputrescine oxygen oxireductase  deaminating, EC 1.4.3.4
   N Acetylputrescine + H2O + O2 => Hydrogen peroxide + N4 Acetylaminobutanal + Ammonium  (cytosol)

35. N4 AcetylaminobutanalNAD oxidoreductase, EC 1.2.1.3
   H2O + N4 Acetylaminobutanal + NAD+ => 4 Acetamidobutanoate + 2 H+ + NADH  (cytosol)
   Genes: JKJGDJ_02803

36. Aminopeptidase (pro-gly)
   H2O + L-Prolinylglycine => Glycine + L-Proline  (cytosol)
   Genes: JKJGDJ_01110 or JKJGDJ_01968 or JKJGDJ_03339

37. Carbamoyl-phosphate synthase (glutamine-hydrolysing), EC 6.3.5.5
   2 ATP + L-Glutamine + H2O + Bicarbonate => 2 ADP + Carbamoyl phosphate + L-Glutamate + 2 H+ + Phosphate  (cytosol)
   Genes: JKJGDJ_05515 or JKJGDJ_05516 or (JKJGDJ_05515 and JKJGDJ_05516)

38. Oxoarginine decarboxylase, EC 4.1.1.75
   2-Oxoarginine + H+ => CO2 + 4-Guanidinobutanal  (cytosol)

39. 4 Guanidinobutanoate, EC 1.2.1.54
   4-Guanidinobutanal + H2O + NAD+ => 4 Guanidinobutanoate + 2 H+ + NADH  (cytosol)
   Genes: JKJGDJ_00316

40. 4-Guanidinobutanoate amidinohydrolase, EC 3.5.3.7
   4 Guanidinobutanoate + H2O => 4-Aminobutanoate + Urea  (cytosol)

41. Trans-4-Hydroxy-L-proline:NAD+ 5-oxidoreductase Arginine and proline metabolism EC:1.5.1.2, EC 1.5.1.12
   Trans 4 Hydroxy L proline + NAD+ <=> L 1 Pyrroline 3 hydroxy 5 carboxylate + 2 H+ + NADH  (cytosol)

42. L-1-pyrroline-3-hydroxy-5-carboxylate dehydrogenase, EC 1.2.1.88, 1.5.1.12
   L 1 Pyrroline 3 hydroxy 5 carboxylate + 2 H2O + NAD+ => L erythro 4 Hydroxyglutamate + H+ + NADH  (cytosol)
   Genes: JKJGDJ_03192

43. PY5CCR
   L 1 Pyrroline 3 hydroxy 5 carboxylate + NADH + 2 H+ => Trans 4 Hydroxy L proline + NAD+  (cytosol)
   Genes: JKJGDJ_03189

44. PY5CCR2
   L 1 Pyrroline 3 hydroxy 5 carboxylate + NADPH + 2 H+ => Trans 4 Hydroxy L proline + NADP+  (cytosol)
   Genes: JKJGDJ_03189

45. PY5CDHE
   L 1 Pyrroline 3 hydroxy 5 carboxylate + 2 H2O + NADP+ => L erythro 4 Hydroxyglutamate + H+ + NADPH  (cytosol)
   Genes: JKJGDJ_03192

Subsystem: Arginine and proline metabolism